One subsystem of cerevisiaeMod2 (notblank/Sacaromises-B-and-C), a genome-scale metabolic model of Saccharomyces cerevisiae S288C: 5 reactions.
The model file names no subsystems; reactions are grouped by the subsystem or pathway that their identifiers have in BiGG, VMH, KEGG or MetaCyc, so a group may be only a fragment of its pathway.

1. 3  4 hydroxyphenyl  lactate formation, EC 1.1.1.222, 1.1.1.237
   3-(4-Hydroxyphenyl)pyruvate + H+ + Nicotinamide adenine dinucleotide - reduced → 3 4 Hydroxyphenyl lactate + Nicotinamide adenine dinucleotide  (mitochondria)

2. 4 hydroxycinnamate formation, EC 4.2.1.-
   3 4 Hydroxyphenyl lactate → Trans 4 Hydroxycinnamate + H2O  (mitochondria)

3. P coumaroyl CoA formation, EC 6.2.1.12
   Trans 4 Hydroxycinnamate + ATP + Coenzyme A → AMP + P coumaroyl CoA + Diphosphate  (mitochondria)

4. 4 hydroxybenzoyl CoA formation
   Coenzyme A + P coumaroyl CoA + H2O + Nicotinamide adenine dinucleotide → 4 hydroxybenoyl CoA + Acetyl-CoA + H+ + Nicotinamide adenine dinucleotide - reduced  (mitochondria)

5. 4 hydroxybenzoate formation, EC 3.1.2.23
   4 hydroxybenoyl CoA + H2O → 4-Hydroxybenzoate + Coenzyme A + H+  (mitochondria)

Subsystem: Ubiquinone Biosynthesis